One subsystem of 382_genome (pavan-kumar-s/community_modelling), a genome-scale metabolic model of an organism or community that the file does not name: 4 reactions and 2 genes.

- H2O + UDP-N-acetylglucosamine => UDP + N-Acetyl-D-mannosamine in the cytosol. UDP-N-acetyl-D-glucosamine 2-epimerase (EC 5.1.3.14), encoded by NODE_1_2528702_2529808. KEGG R00414; MetaNetX MNXR105025.
- UDP-N-acetylglucosamine <=> UDP-N-acetyl-D-mannosamine in the cytosol. UDP-N-acetyl-D-glucosamine 2-epimerase (EC 5.1.3.14), encoded by NODE_1_2528702_2529808. MetaNetX MNXR105024.
- H2O + UDP-N-acetyl-D-mannosamine => UDP + N-Acetyl-D-mannosamine in the cytosol. N-acetyl-D-mannosamine N-acetylmannosaminohydrolase (EC 5.1.3.14), encoded by NODE_1_2528702_2529808. MetaNetX MNXR107680.
- UDP-N-acetylglucosamine + Undecaprenylphosphate <=> UMP + Undecaprenyl diphospho N-acetyl-glucosamine in the cytosol. UDP-N-acetyl-D-glucosamine:undecaprenyl-phosphate N-acetyl-D-glucosamine phosphotransferase (EC 2.7.8.33), encoded by NODE_1_2526485_2527585.

Subsystem: poly(3-O-beta-D-glucopyranosyl-N-acetylgalactosamine 1-phosphate) wall teichoic acid biosynthesis